272831.7 (emmamglass/PATHGENN): Pyrimidine metabolism
Organism: Neisseria meningitidis FAM18
44 reactions and 44 genes.
The model file names no subsystems; reactions are grouped by the subsystem or pathway that their identifiers have in BiGG, VMH, KEGG or MetaCyc, so a group may be only a fragment of its pathway.
Gene identifiers with a prefix, such as ttn:TTX_1445, appear to be sequence matches in KEGG and can belong to other species.

- UppppU + H2O => UMP + UTP + H+ in the cytosol. P1,P4-Bis(5'-Uridyl)-Tetraphosphate Uridylohydrolase (EC 3.6.1.17), encoded by ttn:TTX_1445.
- UTP + H2O + ATP + L-Glutamine => CTP + ADP + Phosphate + L-Glutamate + 2 H+ in the cytosol. CTP synthase (EC 6.3.4.2), encoded by nmd:NMBG2136_1425.
- H2O + CTP + H+ <=> NH3 + UTP in the cytosol. CTP aminohydrolase (EC 3.5.4.13), encoded by nms:NMBM01240355_0835.
- ATP + NH3 + UTP => ADP + Phosphate + CTP + 2 H+ in the cytosol. Utp:Ammonia Ligase (Adp-Forming) (EC 6.3.4.2), encoded by nmd:NMBG2136_1425.
- ATP + CDP <=> ADP + CTP in the cytosol. ATP:CDP phosphotransferase (EC 2.7.4.6), encoded by nme:NMB1307.
- ATP + UDP <=> ADP + UTP in the cytosol. ATP:UDP phosphotransferase (EC 2.7.4.6), encoded by nme:NMB1307.
- ATP + H+ + UMP <=> ADP + UDP in the cytosol. Ump Kinase (EC 2.7.4.14, 2.7.4.22, 2.7.4.4), encoded by nme:NMB1300 or nmm:NMBM01240149_2006.
- H2O + UMP => Uridine + Phosphate in the cytosol. Rxnqt-4150 (EC 3.1.3.5), encoded by bana:BARAN1_0251 or nmd:NMBG2136_1373 or pib:BBD41_29180 or vpf:M634_19275 or vpn:A21D_00711 or nme:NMB2015.
- CMP + ATP + H+ <=> CDP + ADP in the cytosol. Cytidylate Kinase (EC 2.7.4.14, 2.7.4.25), encoded by nme:NMB1300.
- CDP + trdrd <=> H2O + dCDP + trdox in the cytosol. 2'-Deoxycytidine diphosphate:oxidized-thioredoxin 2'-oxidoreductase (EC 1.17.4.1), encoded by noc:Noc_2527 or nmd:NMBG2136_1195 or nmc:NMC1226.
- dCMP + ATP + H+ <=> dCDP + ADP in the cytosol. Cytidylate Kinase (EC 2.7.4.14, 2.7.4.25), encoded by nme:NMB1300.
- ATP + dCDP <=> ADP + dCTP in the cytosol. Dcdp Phosphotransferase (EC 2.7.4.6), encoded by nme:NMB1307.
- dCTP + H2O + H+ <=> NH3 + dUTP in the cytosol. Dctp Deaminase (EC 3.5.4.13), encoded by nms:NMBM01240355_0835.
- dUTP + H2O => dUMP + PPi + 2 H+ in the cytosol. Dutp Pyrophosphatase (EC 3.6.1.19, 3.6.1.23), encoded by nma:NMA0849 or gct:GC56T3_0826 or nmc:NMC0833.
- H2O + dUMP => Deoxyuridine + Phosphate in the cytosol. 5'-Nucleotidase (Dump) (EC 3.1.3.5), encoded by bana:BARAN1_0251 or nmd:NMBG2136_1373 or pib:BBD41_29180 or vpf:M634_19275 or vpn:A21D_00711 or nme:NMB2015.
- ATP + H+ + dUMP <=> dUDP + ADP in the cytosol. ATP:dUMP phosphotransferase (EC 2.7.4.4, 2.7.4.9), encoded by nmc:NMC0619.
- ATP + dUDP <=> ADP + dUTP in the cytosol. Dudp Phosphotransferase (EC 2.7.4.6), encoded by nme:NMB1307.
- UDP + trdrd <=> H2O + dUDP + trdox in the cytosol. 2'-Deoxyuridine 5'-diphosphate:oxidized-thioredoxin (EC 1.17.4.1), encoded by noc:Noc_2527 or nmd:NMBG2136_1195 or nmc:NMC1226.
- trdox + NADPH + H+ <=> trdrd + NADP in the cytosol. Thioredoxin Reductase (Nadph) (EC 1.6.4.5, 1.8.1.9), encoded by hdl:HALDL1_09755 or git:C6V83_10585 or myv:G155_13275 or ipo:Ilyop_2474 or nme:NMB1324 or sali:L593_11230.
- 5-10-Methylenetetrahydrofolate + dUMP => dTMP + Dihydrofolate in the cytosol. 5,10-Methylenetetrahydrofolate:dUMP C-methyltransferase (EC 2.1.1.45), encoded by nmc:NMC1624.
- dTMP + H2O => Thymidine + Phosphate in the cytosol. 5'-nucleotidase (dTMP) (EC 3.1.3.35, 3.1.3.5), encoded by bana:BARAN1_0251 or nmd:NMBG2136_1373 or pib:BBD41_29180 or vpf:M634_19275 or vpn:A21D_00711 or nme:NMB2015.
- ATP + H+ + dTMP <=> dTDP + ADP in the cytosol. Thymidylate Kinase (EC 2.7.4.12, 2.7.4.13, 2.7.4.9), encoded by nmc:NMC0619.
- ATP + dTDP <=> TTP + ADP in the cytosol. Dtdp Phosphotransferase (EC 2.7.4.6), encoded by nme:NMB1307.
- H2O + dCMP => Deoxycytidine + Phosphate in the cytosol. 5'-Nucleotidase (Dcmp) (EC 3.1.3.-, 3.1.3.5), encoded by bana:BARAN1_0251 or nmd:NMBG2136_1373 or pib:BBD41_29180 or vpf:M634_19275 or vpn:A21D_00711 or nme:NMB2015.
- H2O + CMP => Cytidine + Phosphate in the cytosol. Cytidine-5'-Monophosphate Phosphohydrolase (EC 3.1.3.5, 3.1.3.91), encoded by bana:BARAN1_0251 or nmd:NMBG2136_1373 or pib:BBD41_29180 or vpf:M634_19275 or vpn:A21D_00711 or nme:NMB2015.
- Hydrouracil + NAD <=> Uracil + NADH + H+ in the cytosol. 5,6-Dihydrouracil:NAD+ oxidoreductase (EC 1.3.1.1), encoded by cpor:BED41_04860 or aar:Acear_0460.
- Uracil + PRPP => PPi + H+ + UMP in the cytosol. UMP diphosphorylase (EC 2.4.2.9), encoded by nmd:NMBG2136_0725.
- Dihydrothymine + NAD <=> Thymine + NADH + H+ in the cytosol. 5,6-Dihydrothymine:NAD+ oxidoreductase (EC 1.3.1.1), encoded by cpor:BED41_04860 or aar:Acear_0460.
- 5-Methylcytosine + H2O + H+ <=> Thymine + NH3 in the cytosol. 5-Methylcytosine aminohydrolase (EC 3.5.4.1), encoded by nma:NMA1129.
- H2O + 2 ATP + L-Glutamine + H2CO3 => Carbamoylphosphate + 2 ADP + Phosphate + L-Glutamate + 2 H+ in the cytosol. CARBPSYN-RXN (EC 6.3.5.5), encoded by haxi:HAALTHF_04080n or nmj:NM96_12960 or nmc:NMC0363 or nmp:NMBB_2113.
- L-Aspartate + Carbamoylphosphate => N-Carbamoyl-L-aspartate + Phosphate + H+ in the cytosol. ASPCARBTRANS-RXN (EC 2.1.3.2), encoded by nme:NMB0107 or nmc:NMC0098 or smag:AN936_04810.
- H+ + N-Carbamoyl-L-aspartate <=> H2O + S-Dihydroorotate in the cytosol. Dihydroorotase (EC 3.5.2.3), encoded by nmc:NMC0633.
- S-Dihydroorotate + Chinone <=> Orotate + Quinol in the cytosol. (S)-dihydroorotate:quinone oxidoreductase (EC 1.3.5.2), encoded by nmx:NMA510612_0041.
- NAD + S-Dihydroorotate <=> NADH + H+ + Orotate in the cytosol. (S)-Dihydroorotate:Nad+ Oxidoreductase (EC 1.3.1.14, 1.3.3.2), encoded by metk:FVF72_05515.
- Orotidylic acid + PPi + H+ <=> PRPP + Orotate in the cytosol. OPRT (EC 2.4.2.10), encoded by nme:NMB1874.
- Hydracrylic acid + NADP <=> 3-Oxopropanoate + NADPH + H+ in the cytosol. 3-Hydroxypropionate:Nadp+ Oxidoreductase (EC 1.1.1.-, 1.1.1.298), encoded by nmd:NMBG2136_0896.
- 2'-Deoxy-5-hydroxymethylcytidine-5'-diphosphate + ATP <=> 2'-Deoxy-5-hydroxymethylcytidine-5'-triphosphate + ADP in the cytosol. Atp:2'-Deoxy-5-Hydroxymethylcytidine-5'-Diphosphate Phosphotransferase (EC 2.7.4.6), encoded by nme:NMB1307.
- H+ + Orotidylic acid => CO2 + UMP in the cytosol. ODCase (EC 4.1.1.23), encoded by nme:NMB0824.
- 2',3'-Cyclic UMP + H2O <=> 3'-UMP + H+ in the cytosol. 2',3'-Cyclic UMP 3'-nucleotidohydrolase (EC 3.1.4.16), encoded by vpn:A21D_00711.
- H2O + 3'-UMP => Phosphate + Uridine in the cytosol. 3'-nucleotidase (3'-UMP) (EC 3.1.3.6), encoded by vpn:A21D_00711.
- 2',3'-Cyclic CMP + H2O <=> 3'-CMP + H+ in the cytosol. 2',3'-Cyclic CMP 3'-nucleotidohydrolase (EC 3.1.4.16), encoded by vpn:A21D_00711.
- H2O + 3'-CMP => Phosphate + Cytidine in the cytosol. 3'-nucleotidase (3'-cMP) (EC 3.1.3.6), encoded by vpn:A21D_00711.
- H2O + CMP <=> Cytosine + alpha-D-Ribose 5-phosphate in the cytosol. Cytidine-5'-Monophosphate Phosphoribohydrolase (EC 3.2.2.10), encoded by pdag:4362423_00878.
- Cytosine + H2O + H+ => NH3 + Uracil in the cytosol. Cytosine aminohydrolase (EC 3.5.4.1), encoded by nma:NMA1129.

Genes: nma:NMA0849, gct:GC56T3_0826, nmc:NMC0833, nmd:NMBG2136_1425, nmx:NMA510612_0041, hdl:HALDL1_09755, git:C6V83_10585, myv:G155_13275, ipo:Ilyop_2474, nme:NMB1324, sali:L593_11230, ttn:TTX_1445, nms:NMBM01240355_0835, nme:NMB1300, nmm:NMBM01240149_2006, bana:BARAN1_0251, nmd:NMBG2136_1373, pib:BBD41_29180, vpf:M634_19275, vpn:A21D_00711, nme:NMB2015, cpor:BED41_04860, aar:Acear_0460, metk:FVF72_05515, haxi:HAALTHF_04080n, nmj:NM96_12960, nmc:NMC0363, nmp:NMBB_2113, nmc:NMC0619, nmd:NMBG2136_0896, nme:NMB1307, nme:NMB0107, nmc:NMC0098, smag:AN936_04810, nmc:NMC0633, nme:NMB1874, nme:NMB0824, noc:Noc_2527, nmd:NMBG2136_1195, nmc:NMC1226, nmc:NMC1624, nma:NMA1129, pdag:4362423_00878, nmd:NMBG2136_0725